Starch and sucrose metabolism - Micrococcus sp. HOU01
KEGG pathway micu00500
Organism: Micrococcus sp. HOU01 (Prokaryotes > Bacteria > Actinomycetota > Micrococcus)
Projected from a reference pathway through KEGG orthologs, so not all of it need apply to this organism.
Only part of this genome's gene assignments is listed here.
Class: Metabolism > Carbohydrate metabolism

[Trehalose biosynthesis, D-glucose-1P => trehalose (module M00565, partly present)]
1) D-Glucose 1-phosphate => ADP-glucose. Reaction R00948.
2) ADP-glucose => Amylose. Reaction R02421.
3) Amylose => Starch. Reaction R02110.
4) Starch => Maltodextrin. Starch + n H2O <=> (n+1) Maltodextrin (R11261, EC 3.2.1.68). Catalysed by isoamylase: glgX (SOY78_04090).
5) Maltodextrin <=> 1-alpha-D-[(1->4)-alpha-D-Glucosyl](n-1)-alpha-D-glucopyranoside (R01824, EC 5.4.99.15). Catalysed by (1->4)-alpha-D-glucan 1-alpha-D-glucosylmutase: treY (SOY78_10745).
6) 1-alpha-D-[(1->4)-alpha-D-Glucosyl](n-1)-alpha-D-glucopyranoside => alpha,alpha-Trehalose. 1-alpha-D-[(1->4)-alpha-D-Glucosyl](n-1)-alpha-D-glucopyranoside + H2O <=> alpha,alpha-Trehalose + Maltodextrin (R11256, EC 3.2.1.141). Catalysed by maltooligosyltrehalose trehalohydrolase: treZ (SOY78_10740).

[Further reactions]
  D-Glucose 1-phosphate => UDP-glucose. UTP + D-Glucose 1-phosphate <=> Diphosphate + UDP-glucose (R00289, EC 2.7.7.9). Catalysed by UTP--glucose-1-phosphate uridylyltransferase: galU (SOY78_08170).
  Starch => D-Glucose 1-phosphate. Starch + Orthophosphate <=> Amylose + D-Glucose 1-phosphate (R02111, EC 2.4.1.1). Catalysed by 4-alpha-glucanotransferase: malQ (SOY78_06680).
  D-Glucose 1-phosphate <=> D-Glucose 6-phosphate (R08639, EC 5.4.2.2). Catalysed by phosphoglucomutase: pgm (SOY78_00655).
  D-Glucose 1-phosphate + ADP-glucose => alpha-Maltose 1-phosphate. ADP-glucose + D-Glucose 1-phosphate <=> ADP + alpha-Maltose 1-phosphate (R11530, EC 2.4.1.342). Catalysed by alpha-maltose-1-phosphate synthase: glgA (SOY78_06710).
  Maltose => D-Glucose + Amylose. Amylose + n D-Glucose <=> n Maltose (R05196, EC 2.4.1.25). Catalysed by 4-alpha-glucanotransferase: malQ.
